Lactobacillus amylovorus strain UBA624 (Tjmoutinho/Lactobacillus): Pentose and glucuronate interconversions
Organism: Lactobacillus amylovorus
6 reactions and 7 genes.
The model file names no subsystems; reactions are grouped by the subsystem or pathway that their identifiers have in BiGG, VMH, KEGG or MetaCyc, so a group may be only a fragment of its pathway.

- Xylose <-> D-Lyxulose in the cytosol. D-xylose aldose-ketose-isomerase (EC 5.3.1.5), encoded by 1604__SBML_DOTCSBML_DOT__peg_._174.
- UTP + Glucose-1-phosphate <-> PPi + UDP-glucose in the cytosol. UTP:alpha-D-glucose-1-phosphate uridylyltransferase (EC 2.7.7.9), encoded by 1604__SBML_DOTCSBML_DOT__peg_._1420.
- H2O + Digalacturonate <-> 2 D-Galacturonate in the cytosol. rxn05122 (EC 3.2.1.67), encoded by 1604__SBML_DOTCSBML_DOT__peg_._29 or 1604__SBML_DOTCSBML_DOT__peg_._30.
- NADP + L-Lyxitol <-> NADPH + H+ + L-Arabinose in the cytosol. L-Arabitol:NADP+ 1-oxidoreductase (EC 1.1.1.21), encoded by 1604__SBML_DOTCSBML_DOT__peg_._1055.
- L-Arabinose <-> L-Ribulose in the cytosol. L-Arabinose aldose-ketose-isomerase (EC 5.3.1.4), encoded by 1604__SBML_DOTCSBML_DOT__peg_._180.
- L-Xylulose 1-phosphate <-> Glycerone-phosphate + Glycolaldehyde in the cytosol. L-xylulose 1-phosphate glycolaldehyde-lyase (glycerone-phosphate-forming) (EC 4.1.2.19), encoded by 1604__SBML_DOTCSBML_DOT__peg_._1024.